One subsystem of A498_Zielinski_2017_core (PhysiCelldFBA/dfba_sbml_models), a genome-scale metabolic model of Homo sapiens: 6 reactions and 7 genes.
The model file names no subsystems; reactions are grouped by the subsystem or pathway that their identifiers have in BiGG, VMH, KEGG or MetaCyc, so a group may be only a fragment of its pathway.

- 2 H+ + Hydroxymethylglutaryl-CoA + 2 NADPH → CoA + (R)-Mevalonate + 2 NADP+ in the peroxisome. Hydroxymethylglutaryl CoA reductase (ir) (EC 1.1.1.34), encoded by HMGCR.
- ATP + (R)-Mevalonate → (R)-5-Phosphomevalonate + ADP + H+ in the peroxisome. mevalonate kinase (atp) (EC 2.7.1.36), encoded by MVK.
- (R)-5-Phosphomevalonate + ATP → (R)-5-Diphosphomevalonate + ADP in the peroxisome. phosphomevalonate kinase (EC 2.7.4.2), encoded by PMVK.
- (R)-5-Diphosphomevalonate + ATP → ADP + CO2 + Isopentenyl diphosphate + Phosphate in the peroxisome. diphosphomevalonate decarboxylase (EC 4.1.1.33), encoded by MVD.
- Isopentenyl diphosphate ⇌ Dimethylallyl diphosphate in the peroxisome. isopentenyl-diphosphate D-isomerase (EC 5.3.3.2), encoded by IDI1 or IDI2.
- (S)-Squalene-2,3-epoxide → Lanosterol in the endoplasmic reticulum. lanosterol synthase (EC 5.4.99.7), encoded by LSS.

Genes: MVD, HMGCR, IDI1, IDI2, LSS, MVK, PMVK

Subsystem: Steroid biosynthesis